SA_USA300_FPR3757 (anauntaroiu/data-integration-project): Exchange/demand reaction
Organism: Staphylococcus aureus subsp. aureus USA300
122 reactions.
The model file names no subsystems; reactions are grouped by the subsystem or pathway that their identifiers have in BiGG, VMH, KEGG or MetaCyc, so a group may be only a fragment of its pathway.

Boundary reactions, extracellular, leaves the system: Cys-Gly; Uracil; Maltotriose; D-Mannose; Glycerol 3-phosphate; Ornithine; Xanthine; Glycerol; Galactitol; arsenate; Maltohexaose; Hypoxanthine; Cytidine; D-Mannose 6-phosphate; Choline sulfate; Pyridoxal; D-Fructose; Trehalose; Spermidine; Protoheme; D-Glucose 6-phosphate; Glycine; Thymidine; Deoxyribose; Putrescine; Choline; L-alanylglycine; crotono-betaine; D-Glucosamine; N-Acetyl-D-mannosamine; L-Carnitine; arsenite; Citrate; Urea; Maltose; Pb; N-Acetyl-D-glucosamine; Ferrichrome; Nitrate; Glycine betaine; Nitrite; Sucrose; Lactose; Cadmium; Hg2+; D-Gluconate; Biotin; D-Mannitol; Formate; Diphosphate; Uridine; meso-2,6-Diaminoheptanedioate; N-Acetylneuraminate; Adenosine; Cytosine; Ethanol; Hexadecanoate (n-C16:0); Nicotinamide; Salicin; Riboflavin; Acetate; 4-Aminobenzoate; Thymine; D-Glucarate; Succinate; D-Galactose; D-Glucuronate; L-Rhamnose; Melibiose; myo-Inositol; Fumarate; Propionate (n-C3:0); Glycolate; Inosine; Acetoacetate; 4-Hydroxyphenylacetaldehyde; Tyramine; Pyruvate; D-Galacturonate; Phenethylamine; Ethanolamine; N-Acetyl-D-galactosamine; Arbutin; 4-Aminobutanoate; Butyrate (n-C4:0); Adenine; Guanosine; Xanthosine; Allantoin; Thiosulfate; Taurine; butanesulfonate; Isethionic acid; methanesulfonate; AMP.
Boundary reactions, extracellular, both ways: Calcium; Sulfate; O2; nickel; Fe3+; CO2; Fe2+; Mn2+; Thiamin; Co2+; Chloride; Ammonium; potassium; Phosphate; Sodium; H2O; Zinc; magnesium; Molybdate; Cu2+; H+; Guanine; Nicotinate.
Boundary reactions, extracellular, closed by default: 2-Oxoglutarate; NMN; cob(II)alamin; Cob(I)alamin.